A KEGG organism pathway
Organism: Clavispora lusitaniae ATCC 42720 (Eukaryotes > Fungi > Ascomycetes > Pichiomycetes)
Projected from a reference pathway through KEGG orthologs, so not all of it need apply to this organism.

## Genes
* CLUG_04638: hypothetical protein [K18723]
* CLUG_00689: hypothetical protein [K18655; EC 5.6.2.7]
* CLUG_05317: hypothetical protein [K14298]
* CLUG_05577: hypothetical protein [K14297]
* CLUG_02841: hypothetical protein [K10577]
* CLUG_02117: hypothetical protein [K14303]
* CLUG_05498: hypothetical protein [K14304]
* CLUG_03770: hypothetical protein [K14004]
* CLUG_03859: hypothetical protein [K14301]
* CLUG_00901: hypothetical protein [K14300]
* CLUG_00052: hypothetical protein [K18720]
* CLUG_05442: hypothetical protein [K14299]
* CLUG_01889: hypothetical protein [K14306]
* CLUG_00069: hypothetical protein [K14307]
* CLUG_05195: hypothetical protein [K14308]
* CLUG_03983: hypothetical protein [K14310]
* CLUG_05513: hypothetical protein [K14311]
* CLUG_02436: hypothetical protein [K14312]
* CLUG_01749: hypothetical protein [K14309]
* CLUG_03864: hypothetical protein [K18717]
* CLUG_01586: hypothetical protein [K14315]
* CLUG_01587: hypothetical protein [K14315]
* CLUG_00330: hypothetical protein [K18725]
* CLUG_02067: hypothetical protein [K18724]
* CLUG_03255: hypothetical protein [K20724]
* CLUG_01399: hypothetical protein [K20724]
* CLUG_03980: hypothetical protein [K09291]
* CLUG_02881: hypothetical protein [K18722]
* CLUG_02732: hypothetical protein [K18721]
* CLUG_01041: hypothetical protein [K18718]
* CLUG_01919: hypothetical protein [K15042]
* CLUG_00433: hypothetical protein [K18752]
* CLUG_05337: hypothetical protein [K15436]
* CLUG_02433: hypothetical protein [K20221]
* CLUG_05426: hypothetical protein [K20222]
* CLUG_02262: hypothetical protein [K20223]
* CLUG_04523: hypothetical protein [K20223]
* CLUG_01109: hypothetical protein [K20224]
* CLUG_03160: hypothetical protein [K25201]
* CLUG_04355: similar to nuclear export factor CRM1 [K14290]
* CLUG_05890: hypothetical protein [K18423]
* CLUG_05705: hypothetical protein [K14288]
* CLUG_05038: hypothetical protein [K14289]
* CLUG_01626: GTP-binding nuclear protein GSP1/Ran [K07936]
* CLUG_00476: elongation factor 1-alpha [K03231]
* CLUG_00178: elongation factor 1-alpha [K03231]
* CLUG_01127: hypothetical protein [K12882]
* CLUG_00492: hypothetical protein [K12883]
* CLUG_02478: hypothetical protein [K07562]
* CLUG_02434: similar to ATP-dependent RNA helicase [K13025; EC 5.6.2.7]
* CLUG_00841: hypothetical protein [K14326; EC 5.6.2.5, 5.6.2.3]
* CLUG_05392: hypothetical protein [K14327]
* CLUG_00546: hypothetical protein [K14328]
* CLUG_03708: hypothetical protein [K14284]
* CLUG_00273: hypothetical protein [K12812; EC 5.6.2.7]
* CLUG_04796: hypothetical protein [K13171]
* CLUG_04517: hypothetical protein [K12879]
* CLUG_00867: hypothetical protein [K12880]

Name of this pathway: Nucleocytoplasmic transport - Clavispora lusitaniae ATCC 42720
KEGG pathway clu03013
Class: Genetic Information Processing > Translation

The exchange of molecules between the nucleus and cytoplasm is mediated through nuclear pore complexes (NPCs) embedded in the nuclear envelope. The NPC is composed of highly conserved, distinct structural modules: the inner pore ring, the cytoplasmic and nuclear rings as well as the cytoplasmic filaments and the nuclear basket. Nuclear transport receptors (e.g. importins and exportins) mediate translocation of cargos through the NPC. Cargo proteins harbouring a nuclear export signal (NES) bind to exportins and Ran-GTP to form an export complex in the nucleoplasm. Nuclear export of bulk mRNA is provided by the non-karyopherin transport proteins TAP-p15 in a Ran-GTP-independent manner. Several EJC factors are known to function in mRNA export.
